. (ModelSEED/MicrobiomeNotebooks): molybdenum cofactor biosynthesis
Organism: Oscillibacter sp. KLE 1728
5 reactions and 5 genes.
The model file names no subsystems; reactions are grouped by the subsystem or pathway that their identifiers have in BiGG, VMH, KEGG or MetaCyc, so a group may be only a fragment of its pathway.

1. ATP phosphohydrolase (molybdate-importing), EC 3.6.3.29, 3.A.1.8.-
   H2O [cytosol] + ATP [cytosol] + Molybdate [extracellular] → ADP [cytosol] + Phosphate [cytosol] + H+ [cytosol] + Molybdate [cytosol]
   Genes: NMLDCG_00985

2. adenylyl-molybdopterin:molybdate molybdate transferase (AMP-forming), EC 2.10.1.1
   H+ + Molybdate + 5'-O-{[({[(5aR,8R,9aR)-2-amino-4-oxo-6-sulfanyl-7-sulfido-3,5,5a,8,9a,10-hexahydro-4H-pyrano[3,2-g]pteridin-8-yl]methoxy}phosphinato)oxy]phosphinato}adenosine → H2O + AMP + Mo-molybdopterin  (cytosol)
   Genes: NMLDCG_00975

3. [c0], EC 4.6.1.17
   H2O + (8S)-3',8-cyclo-7,8-dihydroguanosine 5'-triphosphate ⇌ PPi + 8-amino-2,12,12-trihydroxy-4,4a,5a,6,9,10,11,11a,12,12a-decahydro-[1,3,2]dioxaphosphinino[4',5':5,6]pyrano[3,2-g]pteridine 2-oxide  (cytosol)
   Genes: NMLDCG_00965

4. adenylyltransferase and sulfurtransferase MOCS3, EC 2.7.7.80
   PPi + Carboxyadenylated-MPT-synthases → ATP + MPT-Synthases [c0]  (cytosol)
   Genes: NMLDCG_17835

5. ATP:molybdopterin adenylyltransferase, EC 2.7.7.75
   ATP + Molybdopterin ⇌ PPi + 5'-O-{[({[(5aR,8R,9aR)-2-amino-4-oxo-6-sulfanyl-7-sulfido-3,5,5a,8,9a,10-hexahydro-4H-pyrano[3,2-g]pteridin-8-yl]methoxy}phosphinato)oxy]phosphinato}adenosine  (cytosol)
   Genes: NMLDCG_00995